One subsystem of Path2Models BMID000000142283, a genome-scale metabolic model of Microcoleus sp. PCC 7113: 23 reactions and 40 genes.
The model assigns no subsystems; reactions are grouped by the KEGG pathway of their KEGG reaction, so a group may be only a fragment of its pathway. Arrows are two-way because the pipeline did not curate directions.

1. D-fructose-1,6-bisphosphate D-glyceraldehyde-3-phosphate-lyase (glycerone-phosphate-forming), EC 4.1.2.13
   D-fructofuranose 1,6-bisphosphate(4-) <=> D-glyceraldehyde 3-phosphate + glycerone phosphate  (intracellular)
   Genes: Mic7113_0009 or Mic7113_5523

2. ATP:glycerone phosphotransferase, EC 2.7.1.29
   H(+) + ADP + glycerone phosphate <=> ATP + glycerone  (intracellular)
   Genes: Mic7113_2861 or Mic7113_4112

3. ATP:D-fructose-6-phosphate 1-phosphotransferase, EC 2.7.1.11
   H(+) + D-fructofuranose 1,6-bisphosphate(4-) + ADP <=> ATP + beta-D-fructofuranose 6-phosphate(2-)  (intracellular)
   Genes: Mic7113_3078 or Mic7113_5218 or Mic7113_5217 or Mic7113_5723

4. D-Fructose-1,6-bisphosphate 1-phosphohydrolase, EC 3.1.3.11
   H2O + D-fructofuranose 1,6-bisphosphate(4-) <=> beta-D-fructofuranose 6-phosphate(2-) + phosphate  (intracellular)
   Genes: Mic7113_5217 or Mic7113_5723 or Mic7113_3078 or Mic7113_5218

5. Acetate:CoA ligase (AMP-forming), EC 6.2.1.1
   diphosphate(3-) + AMP + acetyl-CoA(4-) <=> CoA + acetate + ATP  (intracellular)
   Genes: Mic7113_1937

6. ATP:acetate phosphotransferase, EC 2.7.2.1, 2.7.2.15
   acetyl phosphate(2-) + ADP <=> acetate + ATP  (intracellular)
   Genes: Mic7113_0149

7. (S)-malate:NAD+ oxidoreductase, EC 1.1.1.299, 1.1.1.37, 1.1.1.38
   H(+) + NADH(2-) + oxaloacetate <=> NAD(+) + (S)-malate  (intracellular)
   Genes: Mic7113_3876

8. 3-Phospho-D-glycerate:NAD+ 2-oxidoreductase, EC 1.1.1.95
   H(+) + NADH(2-) + 3-phospho-hydroxypyruvate <=> 3-phospho-D-glycerate + NAD(+)  (intracellular)
   Genes: Mic7113_2635

9. 2-Phospho-D-glycerate 2,3-phosphomutase, EC 5.4.2.1, 5.4.2.4
   3-phospho-D-glycerate <=> 2-phospho-D-glycerate  (intracellular)
   Genes: Mic7113_0380 or Mic7113_4374 or Mic7113_5553

10. 2-phospho-D-glycerate hydro-lyase (phosphoenolpyruvate-forming), EC 4.2.1.11
   H2O + phosphoenolpyruvate <=> 2-phospho-D-glycerate  (intracellular)
   Genes: Mic7113_2275

11. S-(hydroxymethyl)glutathione dehydrogenase, EC 1.-.-.-, 1.1.1.284
   H(+) + NADH(2-) + S-formylglutathionate(1-) <=> S-(hydroxymethyl)glutathione(1-) + NAD(+)  (intracellular)
   Genes: Mic7113_4519

12. 3-Phosphoserine:2-oxoglutarate aminotransferase, EC 2.6.1.52
   2-oxoglutarate + O-phospho-L-serine <=> 3-phospho-hydroxypyruvate + L-glutamate  (intracellular)
   Genes: Mic7113_0664

13. phosphate:oxaloacetate carboxy-lyase (adding phosphate;phosphoenolpyruvate-forming), EC 4.1.1.31
   H(+) + oxaloacetate + phosphate <=> CO(2) + H2O + phosphoenolpyruvate  (intracellular)
   Genes: Mic7113_4767 or Mic7113_0851

14. pyruvate:ferredoxin 2-oxidoreductase (CoA-acetylating), EC 1.2.7.-, 1.2.7.1
   H(+) + CO(2) + reduced ferredoxin + acetyl-CoA(4-) <=> CoA + oxidized ferredoxin + pyruvate  (intracellular)
   Genes: Mic7113_1334 or Mic7113_2350 or Mic7113_3187 or Mic7113_4520 or Mic7113_5694 or Mic7113_3074

15. ATP:pyruvate,water phosphotransferase, EC 2.7.9.2
   H2O + pyruvate + ATP <=> 2 H(+) + AMP + phosphoenolpyruvate + phosphate  (intracellular)
   Genes: Mic7113_1463 or Mic7113_2003 or Mic7113_3090 or Mic7113_4768 or Mic7113_4781 or Mic7113_2645

16. S-Formylglutathione hydrolase, EC 3.1.2.12
   H2O + S-formylglutathionate(1-) <=> H(+) + formate + glutathione  (intracellular)
   Genes: Mic7113_6383

17. Hydrogen:Coenzyme F420 oxidoreductase, EC 1.12.98.1
   H(+) + reduced coenzyme F420 <=> H(+) + coenzyme gamma-F420-2(4-) + H2  (intracellular)
   Genes: Mic7113_6152

18. Coenzyme B:coenzyme M:methanophenazine oxidoreductase, EC 1.8.98.1
   methanophenazine + coenzyme M + Coenzyme B <=> CoM-S-S-CoB(4-) + dihydromethanophenazine  (intracellular)
   Genes: Mic7113_4123

19. (R)-2-phospho-3-sulfolactate phosphohydrolase, EC 3.1.3.71
   (2R)-2-O-phosphonato-3-sulfonatolactate(4-) + H2O <=> (R)-3-sulfolactate + phosphate  (intracellular)
   Genes: Mic7113_4211

20. 4-hydroxyphenylpyruvate:5-amino-6-(D-ribitylamino)uracil 4-hydroxybenzyltransferase, EC 2.5.1.77
   3 H(+) + NH4(+) + 7,8-didemethyl-8-hydroxy-5-deazariboflavin + oxalate(2-) + 2 5'-deoxyadenosine + 2 L-methionine zwitterion <=> H(+) + 3-(4-hydroxyphenyl)pyruvate + 2 S-adenosyl-L-methionine + H2O + 5-amino-6-(D-ribitylamino)uracil  (intracellular)
   Genes: Mic7113_0382 or Mic7113_5310

21. 5,10-Methylenetetrahydrofolate:glycine hydroxymethyltransferase, EC 2.1.2.1
   (6R)-5,10-methylenetetrahydrofolate + H2O + glycine <=> L-serine + (6S)-5,6,7,8-tetrahydrofolate  (intracellular)
   Genes: Mic7113_3867 or Mic7113_2512

22. 5,10-methylenetetrahydromethanopterin:glycine hydroxymethyltransferase, EC 2.1.2.-, 2.1.2.1
   H2O + glycine + 5,10-methylenetetrahydromethanopterin(3-) <=> L-serine + 5,6,7,8-tetrahydromethanopterin(3-)  (intracellular)
   Genes: Mic7113_3867

23. L-Serine:glyoxylate aminotransferase, EC 2.6.1.45
   L-serine + glyoxylate <=> glycine + 3-hydroxypyruvate  (intracellular)
   Genes: Mic7113_3867

Genes: Mic7113_0009, Mic7113_5523, Mic7113_2275, Mic7113_0380, Mic7113_4374, Mic7113_5553, Mic7113_3078, Mic7113_5218, Mic7113_5217, Mic7113_5723, Mic7113_1937, Mic7113_3876, Mic7113_2635, Mic7113_0664, Mic7113_3867, Mic7113_2512, Mic7113_0149, Mic7113_2861, Mic7113_4112, Mic7113_4767, Mic7113_0851, Mic7113_1463, Mic7113_2003, Mic7113_3090, Mic7113_4768, Mic7113_4781, Mic7113_2645, Mic7113_6383, Mic7113_4519, Mic7113_6152, Mic7113_4123, Mic7113_4211, Mic7113_0382, Mic7113_5310, Mic7113_1334, Mic7113_2350, Mic7113_3187, Mic7113_4520, Mic7113_5694, Mic7113_3074

Subsystem: Methane metabolism